SRR9220227.asm1 (Gibbons-Lab/2021_microbiome_course_data): Phenylalanine, tyrosine and tryptophan biosynthesis
Organism: an organism or community that the file does not name
8 reactions and 8 genes.
The model file names no subsystems; reactions are grouped by the subsystem or pathway that their identifiers have in BiGG, VMH, KEGG or MetaCyc, so a group may be only a fragment of its pathway.

1. Anthranilate synthase 2, EC 4.1.3.27
   Chorismate + Ammonium → Anthranilate + H2O + H+ + Pyruvate  (cytosol)
   Genes: k141_40_99 or k141_42_162 or (k141_40_100 and k141_40_99) or (k141_40_99 and k141_42_162)

2. Prephenate transaminase
   L-Glutamate + H+ + Prephenate ⇌ L-Arogenate + 2-Oxoglutarate  (cytosol)
   Genes: k141_849_6

3. L-Arogenate hydro-lyase, EC 4.2.1.51, 4.2.1.91
   L-Arogenate → CO2 + H2O + L-Phenylalanine  (cytosol)
   Genes: k141_244_193

4. Phenylalanine racemase
   L-Phenylalanine ⇌ D-phenylalanine + 2 H+  (cytosol)

5. Quinate dehydrogenase  pyrroloquinoline quinone, EC 1.1.5.8, 1.1.99.25
   Pyrroloquinoline-quinone + Quinate ⇌ 3-Dehydroquinate + Reduced pyrroloquinoline-quinone  (cytosol)
   Genes: k141_737_12

6. Quinate dehydrogenase  NADP
   NADP+ + Quinate ⇌ 3-Dehydroquinate + H+ + NADPH  (cytosol)
   Genes: k141_296_3

7. QSDH
   Pyrroloquinoline-quinone + Shikimate ⇌ 3-Dehydroshikimate + Reduced pyrroloquinoline-quinone  (cytosol)
   Genes: k141_737_12

8. SKDH_1
   3-Dehydroshikimate + H+ + NADH → NAD+ + Shikimate  (cytosol)
   Genes: k141_338_115

Genes: k141_40_99, k141_42_162, k141_40_100, k141_849_6, k141_244_193, k141_737_12, k141_296_3, k141_338_115